AGORA2 Staphylococcus epidermidis VCU105: Tetrahydrobiopterin metabolism
Organism: Staphylococcus epidermidis VCU105
3 reactions and 3 genes.

reaction | equation | compartment | EC | gene rule | PMID
DHPR: 6, 7-Dihydropteridine Reductase | 6,7-dihydrobiopterin + proton + Nicotinamide adenine dinucleotide - reduced => Nicotinamide adenine dinucleotide + 5,6,7,8-tetrahydrobiopterin | cytosol | 1.5.1.34 | SEVCU105_RS09415 or SEVCU105_RS09900 | -
GTPCI: GTP Cyclohydrolase I | GTP + Water => 7,8-dihydroneopterin 3-triphosphate(4-) + Formate + proton | cytosol | 3.5.4.16 | 904328.3.1595_2.peg | -
r0398: NADPH:6, 7-Dihydropteridine Oxidoreductase Ec:1.5.1.34 | 6,7-dihydrobiopterin + proton + Nicotinamide adenine dinucleotide phosphate - reduced => Nicotinamide adenine dinucleotide phosphate + 5,6,7,8-tetrahydrobiopterin | cytosol | - | SEVCU105_RS09900 or SEVCU105_RS09415 | -

Genes: SEVCU105_RS09415, SEVCU105_RS09900, 904328.3.1595_2.peg